Cardiolipin Biosynthesis CL(i-13:0/14:0/18:2(9Z,11Z)/a-21:0) (SMP0231383, PW233126)

Organism: Homo sapiens
Category: Metabolite Pathway / Metabolic

Description:
Cardiolipin (CL) is an important component of the inner mitochondrial membrane where it constitutes about 20% of the total lipid composition. It is essential for the optimal function of numerous enzymes that are involved in mitochondrial energy metabolism (Wikipedia). Cardiolipin biosynthesis occurs mainly in the mitochondria, but there also exists an alternative synthesis route for CDP-diacylglycerol that takes place in the endoplasmic reticulum. This second route may supplement this pathway. All membrane-localized enzymes are coloured dark green in the image. First, dihydroxyacetone phosphate (or glycerone phosphate) from glycolysis is used by the cytosolic enzyme glycerol-3-phosphate dehydrogenase [NAD(+)] to synthesize sn-glycerol 3-phosphate. Second, the mitochondrial outer membrane enzyme glycerol-3-phosphate acyltransferase esterifies an acyl-group to the sn-1 position of sn-glycerol 3-phosphate to form 1-acyl-sn-glycerol 3-phosphate (lysophosphatidic acid or LPA). Third, the enzyme 1-acyl-sn-glycerol-3-phosphate acyltransferase converts LPA into phosphatidic acid (PA or 1,2-diacyl-sn-glycerol 3-phosphate) by esterifying an acyl-group to the sn-2 position of the glycerol backbone. PA is then transferred to the inner mitochondrial membrane to continue cardiolipin synthesis. Fourth, magnesium-dependent phosphatidate cytidylyltransferase catalyzes the conversion of PA into CDP-diacylglycerol. Fifth, CDP-diacylglycerol--glycerol-3-phosphate 3-phosphatidyltransferase synthesizes phosphatidylglycerophosphate (PGP). Sixth, phosphatidylglycerophosphatase and protein-tyrosine phosphatase dephosphorylates PGP to form phosphatidylglycerol (PG). Last, cardiolipin synthase catalyzes the synthesis of cardiolipin by transferring a phosphatidyl group from a second CDP-diacylglycerol to PG. It requires a divalent metal cation cofactor.

Proteins:
Glycerol-3-phosphate dehydrogenase [NAD(+)], cytoplasmic (GPD1, P21695); 1-Acyl-sn-glycerol-3-phosphate acyltransferase epsilon (AGPAT5, Q9NUQ2); Phosphatidate cytidylyltransferase 2 (CDS2, O95674); CDP-diacylglycerol--glycerol-3-phosphate 3-phosphatidyltransferase, mitochondrial (PGS1, Q32NB8); Phosphatidylglycerophosphatase and protein-tyrosine phosphatase 1 (PTPMT1, Q8WUK0); Cardiolipin synthase (CRLS1, Q9UJA2); Glycerol-3-phosphate acyltransferase

Genes in the diagram:
GPAM

Metabolites:
CDP-DG(18:2(9Z,11Z)/a-21:0); Coenzyme A; Cytidine monophosphate; Cytidine triphosphate; Dihydroxyacetone phosphate; Glycerol 3-phosphate; Hydrogen Ion; Isotridecanoyl-CoA; LysoPA(i-13:0/0:0); NAD; NADH; PG(16:0/16:0); Phosphate; Pyrophosphate; Tetradecanoyl-CoA ; Water

Reactions among these elements:
1. Dihydroxyacetone phosphate + NADH => Glycerol 3-phosphate + NAD; catalysed by Glycerol-3-phosphate dehydrogenase [NAD(+)], cytoplasmic (GPD1)
2. Isotridecanoyl-CoA + Glycerol 3-phosphate => Coenzyme A + LysoPA(i-13:0/0:0); catalysed by Glycerol-3-phosphate acyltransferase (GPAM)

References:
PMID 16678169, PMID 21173190, PMID 22409430, PMID 18238778, PMID 24549054, PMID 7772607, PMID 14702039, PMID 17974005